A KEGG organism pathway
Organism: Klebsiella sp. MPUS7 (Prokaryotes > Bacteria > Enterobacteria > Klebsiella)
Genes are placed on KEGG's reference pathway by orthology. The organism may not use every step.
Only part of this genome's gene assignments is listed here.

## Reactions
* L-Tyrosine <=> 3-(4-Hydroxyphenyl)pyruvate. L-Tyrosine + 2-Oxoglutarate <=> 3-(4-Hydroxyphenyl)pyruvate + L-Glutamate (R00734, EC 2.6.1.57, 2.6.1.9). Catalysed by histidinol-phosphate aminotransferase: hisC (GUC22_08680); aromatic-amino-acid transaminase: GUC22_25340.
* Prephenate => 3-(4-Hydroxyphenyl)pyruvate. Prephenate + NAD+ <=> 3-(4-Hydroxyphenyl)pyruvate + CO2 + NADH + H+ (R01728, EC 1.3.1.12). Catalysed by chorismate mutase / prephenate dehydrogenase: tyrA (GUC22_06165).

The pathway described above: Novobiocin biosynthesis - Klebsiella sp. MPUS7
KEGG pathway klp00401
Class: Metabolism > Biosynthesis of other secondary metabolites
